Eggerthella_lenta_ATCC_25559 (turnbaughlab/2022_Elenta_metabolicReconstructions): Others
Organism: Eggerthella lenta
3 reactions and 10 genes.

1. NG,NG-Dimethyl-L-arginine dimethylamidohydrolase (DMLARGAH)
   NG,NG-Dimethyl-L-arginine + H2O <-> L-citrulline + Dimethylamine  (cytosol)
   Genes: Eggerthella_lenta_ATCC25559.CDS.2282_CDS or Eggerthella_lenta_ATCC25559.CDS.1072_CDS or Eggerthella_lenta_ATCC25559.CDS.2282 or Eggerthella_lenta_ATCC25559.CDS.1072

2. triphosphoribosyl-dephospho-CoA synthase (TPRDPCOAS)
   ATP + Dephospho-CoA + H+ <-> Adenine + 2-(5-triphosphoribosyl)-3-dephospho-CoA  (cytosol)
   Genes: Eggerthella_lenta_ATCC25559.CDS.2109_CDS or Eggerthella_lenta_ATCC25559.CDS.2109 or Eggerthella_lenta_ATCC25559.CDS.134_CDS or Eggerthella_lenta_ATCC25559.CDS.134

3. Peptide-methionine thioredoxin-disulfide S-oxidoreductase (TRDOXOX)
   H2O + Peptide-L-methionine + Oxidized thioredoxin <-> Peptide-L-methionine (R)-S-oxide + Reduced thioredoxin  (cytosol)
   Genes: Eggerthella_lenta_ATCC25559.CDS.2420_CDS or Eggerthella_lenta_ATCC25559.CDS.2420